halo_keggmodel_20 (Halo-GEM): Isoquinoline alkaloid biosynthesis
Organism: an organism that the file does not name
9 reactions and 5 genes.

reaction | equation | compartment | EC | gene rule | PMID
R00734: L-tyrosine:2-oxoglutarate aminotransferase | 2-Oxoglutarate + L-Tyrosine <-> L-Glutamate + 3-(4-Hydroxyphenyl)pyruvate | system | 2.6.1.1, 2.6.1.5, 2.6.1.9, 2.6.1.57 | g2312 or g2636 or g1277 or g3648 | -
R04300: 4-(2-Aminoethyl)-1,2-benzenediol:oxygen oxidoreductase(deaminating)(flavin-containing) | H2O + Oxygen + Dopamine <-> Ammonia + Hydrogen peroxide + 3,4-Dihydroxyphenylacetaldehyde | system | 1.4.3.4, 1.4.3.21, 1.4.9.2 | g2083 | -
R04701: rxn03216 | 6-Hydroxyprotopine <-> 2 H2O + Dihydrosanguinarine | system | - | - | -
R04769: rxn11618 | 7-O-Acetylsalutaridinol <-> Acetate + Thebaine | system | - | - | -
R05887: rxn04116 | Deacetylipecoside -> Demethylalangiside | system | - | - | -
R05889: rxn04118 | Deacetylisoipecoside -> Demethylisoalangiside | system | - | - | -
R10018 | Papaveroxine <-> Narcotine hemiacetal | system | - | - | -
R11691 | (13S,14R)-1,8-Dihydroxy-13-O-acetyl-N-methylcanadine <-> H+ + 4'-O-Desmethyl-3-O-acetylpapaveroxine | system | - | - | -
R11695 | 4'-O-Desmethylpapaveroxine <-> Narcotoline hemiacetal | system | - | - | -